Cell Envelope Biosynthesis in an organism or community that the file does not name
Subsystem of GCF_964249895.1 (pascalaldo/bigg_models_data), a genome-scale metabolic model of an organism or community that the file does not name. It holds 17 reactions and 23 genes.
The model file names no subsystems; reactions are grouped by the subsystem or pathway that their identifiers have in BiGG, VMH, KEGG or MetaCyc, so a group may be only a fragment of its pathway.

1. D-alanine-D-alanine ligase (reversible) (ALAALAr), EC 6.3.2.4
   2 D-Alanine + ATP <-> ADP + D-Alanyl-D-alanine + H+ + Phosphate  (cytosol)
   Genes: CLOINNGCF_964249895_17340 or CLOINNGCF_964249895_19550

2. UDP-N-acetylmuramoyl-L-alanyl-D-glutamyl-meso-2,6-diaminopimeloyl-D-alanyl-D-alanine synthetase (UGMDDS), EC 6.3.2.10
   D-Alanyl-D-alanine + ATP + UDP-N-acetylmuramoyl-L-alanyl-D-gamma-glutamyl-meso-2,6-diaminopimelate -> ADP + H+ + Phosphate + UDP-N-acetylmuramoyl-L-alanyl-D-glutamyl-meso-2,6-diaminopimeloyl-D-alanyl-D-alanine  (cytosol)
   Genes: CLOINNGCF_964249895_17345 or CLOINNGCF_964249895_17460

3. Phospho-N-acetylmuramoyl-pentapeptide-transferase (meso-2,6-diaminopimelate) (PAPPT3), EC 2.7.8.13
   Undecaprenyl phosphate + UDP-N-acetylmuramoyl-L-alanyl-D-glutamyl-meso-2,6-diaminopimeloyl-D-alanyl-D-alanine -> Undecaprenyl-diphospho-N-acetylmuramoyl-L-alanyl-D-glutamyl-meso-2,6-diaminopimeloyl-D-alanyl-D-alanine + UMP  (cytosol)
   Genes: CLOINNGCF_964249895_18990

4. UDP-N-acetylglucosamine-N-acetylmuramyl-(pentapeptide)pyrophosphoryl-undecaprenol N-acetylglucosamine transferase (UAGPT3), EC 2.4.1.227
   UDP-N-acetyl-D-glucosamine + Undecaprenyl-diphospho-N-acetylmuramoyl-L-alanyl-D-glutamyl-meso-2,6-diaminopimeloyl-D-alanyl-D-alanine -> H+ + Undecaprenyl-diphospho-N-acetylmuramoyl-(N-acetylglucosamine)-L-ala-D-glu-meso-2,6-diaminopimeloyl-D-ala-D-ala + UDP  (cytosol)
   Genes: CLOINNGCF_964249895_19340

5. Glucosamine-1-phosphate N-acetyltransferase (G1PACT), EC 2.3.1.157, 2.3.1.4
   Acetyl-CoA + D-Glucosamine 1-phosphate -> N-Acetyl-D-glucosamine 1-phosphate + CoA + H+  (cytosol)
   Genes: CLOINNGCF_964249895_03385 or CLOINNGCF_964249895_14100

6. UDP-N-acetylglucosamine diphosphorylase (UAGDP), EC 2.7.7.23
   N-Acetyl-D-glucosamine 1-phosphate + H+ + UTP -> Diphosphate + UDP-N-acetyl-D-glucosamine  (cytosol)
   Genes: CLOINNGCF_964249895_03385 or CLOINNGCF_964249895_14100

7. UDP-N-acetylglucosamine 1-carboxyvinyltransferase (UAGCVT), EC 2.5.1.7
   Phosphoenolpyruvate + UDP-N-acetyl-D-glucosamine -> Phosphate + UDP-N-acetyl-3-O-(1-carboxyvinyl)-D-glucosamine  (cytosol)
   Genes: CLOINNGCF_964249895_21505

8. UDP-N-acetylenolpyruvoylglucosamine reductase (UAPGR), EC 1.3.1.98
   H+ + NADPH + UDP-N-acetyl-3-O-(1-carboxyvinyl)-D-glucosamine -> NADP+ + UDP-N-acetylmuramate  (cytosol)
   Genes: CLOINNGCF_964249895_11025 or CLOINNGCF_964249895_19335

9. UDP-N-acetylmuramoyl-L-alanine synthetase (UAMAS), EC 6.3.2.8
   L-Alanine + ATP + UDP-N-acetylmuramate -> ADP + H+ + Phosphate + UDP-N-acetylmuramoyl-L-alanine  (cytosol)
   Genes: CLOINNGCF_964249895_00705

10. UDP-N-acetylmuramoyl-L-alanyl-D-glutamate synthetase (UAMAGS), EC 6.3.2.9
   ATP + D-Glutamate + UDP-N-acetylmuramoyl-L-alanine -> ADP + H+ + Phosphate + UDP-N-acetylmuramoyl-L-alanyl-D-glutamate  (cytosol)
   Genes: CLOINNGCF_964249895_18995

11. UDP-N-acetylmuramoyl-L-alanyl-D-glutamyl-meso-2,6-diaminopimelate synthetase (UAAGDS), EC 6.3.2.13
   Meso-2,6-Diaminoheptanedioate + ATP + UDP-N-acetylmuramoyl-L-alanyl-D-glutamate -> ADP + H+ + Phosphate + UDP-N-acetylmuramoyl-L-alanyl-D-gamma-glutamyl-meso-2,6-diaminopimelate  (cytosol)
   Genes: CLOINNGCF_964249895_13760

12. UTP-glucose-1-phosphate uridylyltransferase (irreversible) (GALUi), EC 2.7.7.64, 2.7.7.9
   D-Glucose 1-phosphate + H+ + UTP -> Diphosphate + UDPglucose  (cytosol)
   Genes: CLOINNGCF_964249895_14100

13. Glutamine-fructose-6-phosphate transaminase (GF6PTA), EC 2.6.1.16
   D-Fructose 6-phosphate + L-Glutamine -> D-Glucosamine 6-phosphate + L-Glutamate  (cytosol)
   Genes: CLOINNGCF_964249895_08935 or CLOINNGCF_964249895_10645 or CLOINNGCF_964249895_15665 or CLOINNGCF_964249895_21275

14. Phosphoglucosamine mutase (PGAMT), EC 5.4.2.10
   D-Glucosamine 1-phosphate <-> D-Glucosamine 6-phosphate  (cytosol)
   Genes: CLOINNGCF_964249895_08590

15. Glutamate racemase (GLUR), EC 5.1.1.3
   D-Glutamate <-> L-Glutamate  (cytosol)
   Genes: CLOINNGCF_964249895_18350

16. Myo-inositol 1-phosphatase (MI1PP), EC 3.1.3.25
   H2O + 1D-myo-Inositol 1-phosphate -> Myo-Inositol + Phosphate  (cytosol)
   Genes: CLOINNGCF_964249895_07875 or CLOINNGCF_964249895_17525

17. Undecaprenyl-diphosphatase (UDCPDP)
   H2O + Undecaprenyl diphosphate -> H+ + Phosphate + Undecaprenyl phosphate  (cytosol)
   Genes: CLOINNGCF_964249895_19000